# Cardiolipin Biosynthesis CL(10:0/12:0/17:0/a-17:0) (SMP0176577, PW178269)

Organism: Homo sapiens
Category: Metabolic

## Description
Cardiolipin (CL) is an important component of the inner mitochondrial membrane where it constitutes about 20% of the total lipid composition. It is essential for the optimal function of numerous enzymes that are involved in mitochondrial energy metabolism (Wikipedia). Cardiolipin biosynthesis occurs mainly in the mitochondria, but there also exists an alternative synthesis route for CDP-diacylglycerol that takes place in the endoplasmic reticulum. This second route may supplement this pathway. All membrane-localized enzymes are coloured dark green in the image. First, dihydroxyacetone phosphate (or glycerone phosphate) from glycolysis is used by the cytosolic enzyme glycerol-3-phosphate dehydrogenase [NAD(+)] to synthesize sn-glycerol 3-phosphate. Second, the mitochondrial outer membrane enzyme glycerol-3-phosphate acyltransferase esterifies an acyl-group to the sn-1 position of sn-glycerol 3-phosphate to form 1-acyl-sn-glycerol 3-phosphate (lysophosphatidic acid or LPA). Third, the enzyme 1-acyl-sn-glycerol-3-phosphate acyltransferase converts LPA into phosphatidic acid (PA or 1,2-diacyl-sn-glycerol 3-phosphate) by esterifying an acyl-group to the sn-2 position of the glycerol backbone. PA is then transferred to the inner mitochondrial membrane to continue cardiolipin synthesis. Fourth, magnesium-dependent phosphatidate cytidylyltransferase catalyzes the conversion of PA into CDP-diacylglycerol. Fifth, CDP-diacylglycerol--glycerol-3-phosphate 3-phosphatidyltransferase synthesizes phosphatidylglycerophosphate (PGP). Sixth, phosphatidylglycerophosphatase and protein-tyrosine phosphatase dephosphorylates PGP to form phosphatidylglycerol (PG). Last, cardiolipin synthase catalyzes the synthesis of cardiolipin by transferring a phosphatidyl group from a second CDP-diacylglycerol to PG. It requires a divalent metal cation cofactor.

## References
PMID 16678169, PMID 21173190, PMID 22409430, PMID 18238778, PMID 16460752, PMID 24549054, PMID 7772607, PMID 14702039, PMID 17974005